One subsystem of AGORA2 Escherichia coli KTE24, a genome-scale metabolic model of Escherichia coli KTE24, version 2.01: 18 reactions and 8 genes.

reaction | equation | compartment | EC | gene rule | PMID
Hydrolysis of L-alanyl-L-aspartate | L-alanyl-L-aspartate + H2O <=> L-alanine + L-aspartate | cytosol | 3.4.11.23 | (WEG_RS22725 or WP_001018194.1) or WEG_RS24320 or WEG_RS09450 or WEG_RS11050 or WEG_RS13645 or WEG_RS07280 or (WEG_RS13645 or WEG_RS23890) | -
Hydrolysis of L-alanyl-L-glutamine | L-alanyl-L-glutamine + H2O <=> L-alanine + L-glutamine | cytosol | 3.4.11.23 | (WP_001018194.1 or WEG_RS22725) or WEG_RS24320 or WEG_RS09450 or WEG_RS11050 or WEG_RS13645 or WEG_RS07280 or (WEG_RS13645 or WEG_RS23890) | -
Hydrolysis of L-alanyl-L-glutamate | L-alanyl-L-glutamate + H2O <=> L-alanine + L-glutamate | cytosol | 3.4.11.23 | (WP_001018194.1 or WEG_RS22725) or WEG_RS24320 or WEG_RS09450 or WEG_RS11050 or WEG_RS13645 or WEG_RS07280 or (WEG_RS23890 or WEG_RS13645) | -
Hydrolysis of L-alanylglycine | L-alanylglycine + H2O <=> L-alanine + Glycine | cytosol | 3.4.11.23 | (WP_001018194.1 or WEG_RS22725) or WEG_RS24320 or WEG_RS09450 or WEG_RS11050 or WEG_RS13645 or WEG_RS07280 or (WEG_RS23890 or WEG_RS13645) | -
Hydrolysis of L-alanyl-L-histidine | L-alanyl-L-histidine + H2O <=> L-alanine + L-histidine | cytosol | 3.4.11.23 | (WEG_RS22725 or WP_001018194.1) or WEG_RS24320 or WEG_RS09450 or WEG_RS11050 or WEG_RS13645 or WEG_RS07280 or (WEG_RS23890 or WEG_RS13645) | -
Hydrolysis of L-alanyl-L-leucine | L-alanyl-L-leucine + H2O <=> L-alanine + L-leucine | cytosol | 3.4.11.23 | (WEG_RS22725 or WP_001018194.1) or WEG_RS24320 or WEG_RS09450 or WEG_RS11050 or WEG_RS13645 or WEG_RS07280 or (WEG_RS13645 or WEG_RS23890) | -
Hydrolysis of L-alanyl-L-threonine | L-alanyl-L-threonine + H2O <=> L-alanine + L-threonine | cytosol | 3.4.11.23 | (WEG_RS22725 or WP_001018194.1) or WEG_RS24320 or WEG_RS09450 or WEG_RS11050 or WEG_RS13645 or WEG_RS07280 or (WEG_RS23890 or WEG_RS13645) | -
Hydrolysis of L-methionyl-L-alanine | H2O + L-methionyl-L-alanine <=> L-alanine + L-methionine | cytosol | 3.4.11.23 | (WEG_RS22725 or WP_001018194.1) or WEG_RS24320 or WEG_RS09450 or WEG_RS11050 or WEG_RS13645 or WEG_RS07280 or (WEG_RS13645 or WEG_RS23890) | -
Hydrolysis of Glycyl-L-methionine | Glycyl-L-methionine + H2O <=> Glycine + L-methionine | cytosol | 3.4.11.23 | (WEG_RS22725 or WP_001018194.1) or WEG_RS24320 or WEG_RS09450 or WEG_RS11050 or WEG_RS13645 or WEG_RS07280 or (WEG_RS23890 or WEG_RS13645) | -
Hydrolysis of Glycyl-L-asparagine | Glycyl-L-asparagine + H2O <=> L-asparagine + Glycine | cytosol | 3.4.11.23 | (WEG_RS22725 or WP_001018194.1) or WEG_RS24320 or WEG_RS09450 or WEG_RS11050 or WEG_RS13645 or WEG_RS07280 or (WEG_RS23890 or WEG_RS13645) | -
Hydrolysis of Glycyl-L-aspartate | Glycyl-L-aspartate + H2O <=> L-aspartate + Glycine | cytosol | 3.4.11.23 | (WP_001018194.1 or WEG_RS22725) or WEG_RS24320 or WEG_RS09450 or WEG_RS11050 or WEG_RS13645 or WEG_RS07280 or (WEG_RS13645 or WEG_RS23890) | -
Hydrolysis of Glycyl-L-glutamine | Glycyl-L-glutamine + H2O <=> L-glutamine + Glycine | cytosol | 3.4.11.23 | (WEG_RS22725 or WP_001018194.1) or WEG_RS24320 or WEG_RS09450 or WEG_RS11050 or WEG_RS13645 or WEG_RS07280 or (WEG_RS13645 or WEG_RS23890) | -
Hydrolysis of Glycyl-L-glutamate | Glycyl-L-glutamate + H2O <=> L-glutamate + Glycine | cytosol | 3.4.11.23 | (WP_001018194.1 or WEG_RS22725) or WEG_RS24320 or WEG_RS09450 or WEG_RS11050 or WEG_RS13645 or WEG_RS07280 or (WEG_RS23890 or WEG_RS13645) | -
Hydrolysis of Glycylleucine | Glycylleucine + H2O <=> Glycine + L-leucine | cytosol | 3.4.11.2 | (WEG_RS22725 or WP_001018194.1) or WEG_RS24320 or WEG_RS09450 or WEG_RS11050 or WEG_RS13645 or WEG_RS07280 or (WEG_RS23890 or WEG_RS13645) | -
Hydrolysis of Glycylphenylalanine | Glycylphenylalanine + H2O <=> Glycine + L-phenylalanine | cytosol | 3.4.11.2 | (WEG_RS22725 or WP_001018194.1) or WEG_RS24320 or WEG_RS09450 or WEG_RS11050 or WEG_RS13645 or WEG_RS07280 or (WEG_RS23890 or WEG_RS13645) | -
Hydrolysis of Prolylglycine | Glycylproline + H2O <=> Glycine + L-proline | cytosol | 3.4.13.18 | (WP_001018194.1 or WEG_RS22725) or WEG_RS24320 or WEG_RS09450 or WEG_RS11050 or WEG_RS13645 or WEG_RS07280 or (WEG_RS13645 or WEG_RS23890) | -
Hydrolysis of Glycyl-L-tyrosine | Glycyl-L-tyrosine + H2O <=> Glycine + L-tyrosine | cytosol | 3.4.11.23 | (WP_001018194.1 or WEG_RS22725) or WEG_RS24320 or WEG_RS09450 or WEG_RS11050 or WEG_RS13645 or WEG_RS07280 or (WEG_RS23890 or WEG_RS13645) | -
Gly-Cys aminopeptidase | Gly-Cys + H2O => L-cysteine + Glycine | cytosol | - | (WEG_RS22725 or WP_001018194.1) or WEG_RS24320 or WEG_RS09450 or WEG_RS11050 or WEG_RS13645 or WEG_RS07280 or (WEG_RS23890 or WEG_RS13645) | -

Genes: WEG_RS22725, WP_001018194.1, WEG_RS24320, WEG_RS09450, WEG_RS11050, WEG_RS13645, WEG_RS07280, WEG_RS23890

Subsystem: Peptide metabolism